phaeogem Thalassiosira pseudonana, a genome-scale metabolic model of Thalassiosira pseudonana: subsystems with one or two reactions (part 1 of 8)

CDP-diacylglycerol biosynthesis III
- an acyl-[acyl-carrier protein] + a 2-lysophosphatidate -> a phosphatidate + a soluble [acyl-carrier protein] in the cytosol. 1-acylglycerol-3-phosphate O-acyltransferase, encoded by (THAPSDRAFT_260812) or (THAPSDRAFT_31566) or (THAPSDRAFT_264297) or (THAPSDRAFT_37327) or (THAPSDRAFT_41637) or (THAPSDRAFT_24883) or (THAPSDRAFT_260941) or (THAPSDRAFT_7642).
- CTP + a phosphatidate + H+ -> a CDP-diacylglycerol + diphosphate in the cytosol. phosphatidate cytidylyltransferase, encoded by (THAPSDRAFT_19058) or (THAPSDRAFT_14364) or (THAPSDRAFT_30747) or (THAPSDRAFT_22177) or (THAPSDRAFT_42226) or (THAPSDRAFT_263499) or (THAPSDRAFT_19058 and THAPSDRAFT_14364) or (THAPSDRAFT_30747 and THAPSDRAFT_263499).

4-deoxy-L-threo-hex-4-enopyranuronate degradation
- 2-dehydro-3-deoxy-D-gluconate + NAD+ <-> 3-deoxy-D-glycero-2,5-hexodiulosonate + NADH + H+ in the cytosol. 2-Dehydro-3-deoxy-D-gluconate:NAD+ 5-oxidoreductase, encoded by THAPS_35740.
- 2-dehydro-3-deoxy-D-gluconate 6-phosphate -> D-glyceraldehyde 3-phosphate + pyruvate in the cytosol. 2-dehydro-3-deoxy-D-gluconate-6-phosphate, encoded by THAPSDRAFT_38807.

3,6-anhydro-alpha-L-galactopyranose degradation
- 2-dehydro-3-deoxy-D-gluconate + NAD+ <-> 3-deoxy-D-glycero-2,5-hexodiulosonate + NADH + H+ in the cytosol. 2-Dehydro-3-deoxy-D-gluconate:NAD+ 5-oxidoreductase, encoded by THAPS_35740.
- 2-dehydro-3-deoxy-D-gluconate 6-phosphate -> D-glyceraldehyde 3-phosphate + pyruvate in the cytosol. 2-dehydro-3-deoxy-D-gluconate-6-phosphate, encoded by THAPSDRAFT_38807.

L-tryptophan degradation VIII (to tryptophol)
- H+ + NADH + (indol-3-yl)acetaldehyde -> (indol-3-yl)ethanol + NAD+ in the cytosol. indole-3-ethanol:NAD+ oxidoreductase, encoded by THAPS_7191.
- 2-oxoglutarate + L-tryptophan <-> (indol-3-yl)pyruvate + L-glutamate in the cytosol. aspartate aminotransferase, encoded by (THAPS_269248) or (THAPSDRAFT_bd878) or (THAPSDRAFT_12030) or (THAPSDRAFT_2920) or (THAPSDRAFT_34647) or (THAPSDRAFT_31394) or (THAPSDRAFT_31424).

L-malate degradation II
- (S)-malate + NAD+ -> NADH + pyruvate + CO2 in the cytosol. (S)-Malate:NADP+ oxidoreductase(oxaloacetate-decarboxylating), encoded by (THAPSDRAFT_34030) or (THAPSDRAFT_4938) or (THAPSDRAFT_24123) or (THAPS_6996).

L-carnitine degradation III
- (S)-malate + NAD+ -> NADH + pyruvate + CO2 in the cytosol. (S)-Malate:NADP+ oxidoreductase(oxaloacetate-decarboxylating), encoded by (THAPSDRAFT_34030) or (THAPSDRAFT_4938) or (THAPSDRAFT_24123) or (THAPS_6996).

testosterone and androsterone degradation to androstendione
- testosterone + NAD(P)+ <-> androstenedione + NAD(P)H + H+ in the cytosol. Testosterone:NAD+ oxidoreductase, encoded by THAPSDRAFT_264431.

glycerol-3-phosphate shuttle
- glycerone phosphate + NADH + H+ -> NAD+ + sn-glycerol 3-phosphate in the cytosol. glycerol-3-phosphate dehydrogenase, encoded by (THAPSDRAFT_260786) or (THAPSDRAFT_31003) or (THAPSDRAFT_25583) or (THAPSDRAFT_40073 and THAPSDRAFT_31003) or (THAPSDRAFT_40073).
- an electron-transfer quinone + sn-glycerol 3-phosphate -> an electron-transfer quinol + glycerone phosphate in the cytosol. DL-glycerol 3-phosphate oxidase (misleading), encoded by (THAPSDRAFT_260786) or (THAPSDRAFT_41505) or (THAPSDRAFT_1010) or (THAPSDRAFT_3987).

dehydro-D-arabinono-1,4-lactone biosynthesis
- D-arabinono-1,4-lactone + dioxygen -> dehydro-D-arabinono-1,4-lactone + hydrogen peroxide in the cytosol. D-Arabinono-1,4-lactone:oxygen oxidoreductase, encoded by THAPSDRAFT_268544.

gamma-butyrobetaine degradation
- γ-butyrobetaine + 2-oxoglutarate + dioxygen -> L-carnitine + CO2 + succinate in the cytosol. 4-Trimethylammoniobutanoate,2-oxoglutarate:oxygen oxidoreductase, encoded by THAPS_6667.

L-carnitine biosynthesis
- γ-butyrobetaine + 2-oxoglutarate + dioxygen -> L-carnitine + CO2 + succinate in the cytosol. 4-Trimethylammoniobutanoate,2-oxoglutarate:oxygen oxidoreductase, encoded by THAPS_6667.
- N6,N6,N6-trimethyl-L-lysine + 2-oxoglutarate + dioxygen -> 3-hydroxy-N6,N6,N6-trimethyl-L-lysine + succinate + CO2 in the cytosol. N6,N6,N6-Trimethyl-L-lysine,2-oxoglutarate:oxygen oxidoreductase, encoded by (THAPS_6667) or (THAPSDRAFT_33241).

oleate biosynthesis II (animals and fungi)
- stearoyl-CoA + 2 a ferrocytochrome b5 + dioxygen + 2 H+ -> oleoyl-CoA + 2 a ferricytochrome b5 + 2 H2O in the cytosol. Acyl-CoA desaturase, encoded by (THAPSDRAFT_22405) or (THAPSDRAFT_22511 and THAPSDRAFT_bd1527) or (THAPSDRAFT_21149) or (THAPSDRAFT_41014).

gamma-linolenate biosynthesis II (animals)
- linoleoyl-CoA + dioxygen + 2 a ferrocytochrome b5 + 2 H+ -> γ-linolenoyl-CoA + 2 H2O + 2 a ferricytochrome b5 in the cytosol. Fatty acid 6-desaturase, encoded by THAPSDRAFT_bd1216.

Spodoptera littoralis pheromone biosynthesis
- 2 H+ + myristoyl-CoA + 2 a ferrocytochrome b5 + dioxygen -> (11Z)-tetradecenoyl-CoA + 2 a ferricytochrome b5 + 2 H2O in the cytosol. n-tetradecanoyl-CoA, NADH:O2 oxidoreductase [11-(Z) desaturating], encoded by THAPS_23391 and THAPSDRAFT_22544.
- palmitoyl-CoA + 2 a ferrocytochrome b5 + dioxygen + 2 H+ -> (11Z)-hexadecenoyl-CoA + 2 a ferricytochrome b5 + 2 H2O in the cytosol. palmitoyl-CoA Z11-desaturase, encoded by THAPS_23391 and THAPSDRAFT_22544.

crepenynate biosynthesis
- a [glycerolipid]-linoleate + dioxygen + 2 a ferrocytochrome b5 + 2 H+ -> a [glycerolipid]-crepenynate + 2 a ferricytochrome b5 + 2 H2O in the cytosol. crepenynate synthase, encoded by THAPSDRAFT_41014.

oxalate degradation VI
- formate + NAD+ <-> CO2 + NADH in the cytosol. Formate:NAD+ oxidoreductase, encoded by THAPSDRAFT_29850.

oxalate degradation III
- formate + NAD+ <-> CO2 + NADH in the cytosol. Formate:NAD+ oxidoreductase, encoded by THAPSDRAFT_29850.

formate oxidation to CO2
- formate + NAD+ <-> CO2 + NADH in the cytosol. Formate:NAD+ oxidoreductase, encoded by THAPSDRAFT_29850.

2,4-dinitrotoluene degradation
- methylmalonate semialdehyde + CoA + NAD+ + H2O -> propanoyl-CoA + hydrogencarbonate + NADH + H+ in the cytosol. 2-methyl-3-oxopropanoate:NAD+ 3-oxidoreductase (CoA-propanoylating), encoded by (THAPSDRAFT_10541) or (THAPSDRAFT_39062) or (THAPSDRAFT_25495).

isopenicillin N biosynthesis
- dioxygen + N-[(5S)-5-amino-5-carboxypentanoyl]-L-cysteinyl-D-valine -> 2 H2O + isopenicillin N in the cytosol. rxn03327, encoded by THAPSDRAFT_30928.

phytochromobilin biosynthesis
- protoheme + 3 dioxygen + 6 a reduced ferredoxin [iron-sulfur] cluster + 8 H+ -> (Z,Z)-biliverdin-IX α + Fe2+ + carbon monoxide + 6 an oxidized ferredoxin [iron-sulfur] cluster + 3 H2O in the cytosol. RXN-17523, encoded by (THAPSDRAFT_270343) or (THAPSDRAFT_17865).
- (Z,Z)-biliverdin-IX α + 2 a reduced ferredoxin [iron-sulfur] cluster + 2 H+ -> (3Z)-phytochromobilin + 2 an oxidized ferredoxin [iron-sulfur] cluster in the cytosol. (3Z)-phytochromobilin:ferredoxin oxidoreductase, encoded by THAPSDRAFT_262396.

butanol and isobutanol biosynthesis (engineered)
- glycine + H2O + dioxygen -> glyoxylate + ammonium + hydrogen peroxide in the cytosol. Aminoacetic acid:oxygen oxidoreductase (deaminating), encoded by (THAPSDRAFT_3863) or (THAPSDRAFT_263655) or (THAPSDRAFT_1310).
- 3-ethylmalate + NAD+ -> 2-oxovalerate + CO2 + NADH in the cytosol. RXN-14986, encoded by THAPSDRAFT_268875.

pyruvate fermentation to opines
- L-arginine + pyruvate + NADH + H+ -> D-octopine + NAD+ + H2O in the cytosol. N2-(D-1-carboxyethyl)-L-arginine:NADP+ oxidoreductase, encoded by THAPSDRAFT_21750.

tetrahydropteridine recycling
- a 4a-hydroxytetrahydropteridine -> a 6,7-dihydropteridine + H2O in the cytosol. L-Phenylalanine,tetrahydrobiopterin:oxygen oxidoreductase, encoded by THAPSDRAFT_37098.
- a 6,7-dihydropteridine + NAD(P)H + H+ -> a 5,6,7,8-tetrahydropteridine + NAD(P)+ in the cytosol. 5,6,7,8-tetrahydropteridine:NADH+ oxidoreductase, encoded by THAPSDRAFT_269710.

assimilatory sulfate reduction I
- 3'-phosphoadenylyl-sulfate + a reduced thioredoxin -> adenosine 3',5'-bisphosphate + sulfite + an oxidized thioredoxin + 2 H+ in the cytosol. 1.8.4.8-RXN, encoded by THAPSDRAFT_24887.
- sulfite + 3 NADPH + 5 H+ -> hydrogen sulfide + 3 NADP+ + 3 H2O in the cytosol. hydrogen-sulfide:NADP+ oxidoreductase, encoded by (THAPSDRAFT_270365) or (THAPSDRAFT_22031).

ascorbate glutathione cycle
- 2 monodehydroascorbate radical -> L-ascorbate + dehydroascorbate + 2 H+ in the cytosol. rxn02280, no gene assigned.
- dehydroascorbate + 2 glutathione -> L-ascorbate + glutathione disulfide in the cytosol. dehydroascorbate reductase and valine--tRNA ligase-like protein-like protein, encoded by (THAPSDRAFT_1754) or (THAPSDRAFT_5852 and THAPSDRAFT_1051) or (THAPSDRAFT_268773) or (THAPS_23356).

1,3-beta-D-glucan biosynthesis
- UDP-α-D-glucose + a 1,3-β-D-glucan -> a 1,3-β-D-glucan + UDP in the cytosol. 13-BETA-GLUCAN-SYNTHASE-RXN, encoded by THAPSDRAFT_12695.

fructose degradation
- ATP + β-D-fructofuranose 1-phosphate -> H+ + ADP + β-D-fructofuranose 1,6-bisphosphate in the cytosol. ATP:D-fructose-1-phosphate 6-phosphotransferase, encoded by THAPSDRAFT_8042.

L-lysine degradation II (L-pipecolate pathway)
- L-2-aminoadipate + 2-oxoglutarate <-> L-glutamate + 2-oxoadipate in the cytosol. L-2-Aminoadipate:2-oxoglutarate aminotransferase, encoded by (THAPSDRAFT_264915) or (THAPSDRAFT_34647).
- L-pipecolate + dioxygen -> H+ + 1-piperideine 6-carboxylate + hydrogen peroxide in the cytosol. L-Pipecolate:oxygen 1,6-oxidoreductase, encoded by THAPSDRAFT_38272.

L-lysine biosynthesis V
- L-2-aminoadipate + 2-oxoglutarate <-> L-glutamate + 2-oxoadipate in the cytosol. L-2-Aminoadipate:2-oxoglutarate aminotransferase, encoded by (THAPSDRAFT_264915) or (THAPSDRAFT_34647).
- cis-homoaconitate + H2O -> (1R,2S)-homoisocitrate in the cytosol. Homoisocitrate hydro-lyase, encoded by THAPSDRAFT_42704.

phosphopantothenate biosynthesis III (archaebacteria)
- 5,10-methylene-tetrahydromethanopterin + 3-methyl-2-oxobutanoate + H2O -> 2-dehydropantoate + tetrahydromethanopterin in the cytosol. RXN-15635, encoded by (THAPSDRAFT_36774) or (THAPSDRAFT_3959).
- NADPH + H+ + 2-dehydropantoate -> NADP+ + (R)-pantoate in the cytosol. (R)-Pantoate:NADP+ 2-oxidoreductase, encoded by (THAPSDRAFT_21288) or (THAPSDRAFT_795).

furfural degradation
- CoA + 2-furoate + ATP -> diphosphate + 2-furoyl-CoA + AMP in the cytosol. 2-Furoate:CoA ligase (AMP-forming), encoded by THAPSDRAFT_3785.

5-hydroxymethylfurfural degradation
- CoA + 2-furoate + ATP -> diphosphate + 2-furoyl-CoA + AMP in the cytosol. 2-Furoate:CoA ligase (AMP-forming), encoded by THAPSDRAFT_3785.

3-methylbutanol biosynthesis (engineered)
- acetyl-CoA + 3-methyl-2-oxobutanoate + H2O -> (2S)-2-isopropylmalate + CoA + H+ in the cytosol. 2-isopropylmalate synthase, encoded by (THAPSDRAFT_20928) or (THAPSDRAFT_29183).

L-leucine biosynthesis
- acetyl-CoA + 3-methyl-2-oxobutanoate + H2O -> (2S)-2-isopropylmalate + CoA + H+ in the cytosol. 2-isopropylmalate synthase, encoded by (THAPSDRAFT_20928) or (THAPSDRAFT_29183).
- L-leucine + 2-oxoglutarate <-> L-glutamate + 4-methyl-2-oxopentanoate in the cytosol. branched-chain amino acid aminotransferase, encoded by (THAPSDRAFT_33194) or (THAPSDRAFT_21813) or (THAPS_35740) or (THAPSDRAFT_35186).

alkylnitronates degradation
- aci-nitroethane + dioxygen + FMNH2 -> nitrite + acetaldehyde + H2O + FMN + 2 H+ in the cytosol. ethylnitronate:oxygen 2-oxidoreductase (nitrite-forming), encoded by (THAPSDRAFT_22961) or (THAPSDRAFT_10115).
- nitrite + 3 NAD(P)H + 5 H+ -> ammonium + 3 NAD(P)+ + 2 H2O in the cytosol. NADPH nitrite reductase, encoded by (THAPSDRAFT_7704) or (THAPSDRAFT_26941).

phosphatidylcholine biosynthesis IV
- S-adenosyl-L-methionine + O-phosphoethanolamine -> H+ + S-adenosyl-L-homocysteine + N-methylethanolamine phosphate in the cytosol. S-Adenosyl-L-methionine:ethanolamine-phosphate N-methyltransferase, encoded by THAPSDRAFT_269095.
- S-adenosyl-L-methionine + N-methylethanolamine phosphate -> H+ + N-dimethylethanolamine phosphate + S-adenosyl-L-homocysteine in the cytosol. S-Adenosyl-L-methionine:methylethanolamine phosphate, encoded by THAPSDRAFT_269095.

phosphatidylcholine biosynthesis III
- S-adenosyl-L-methionine + O-phosphoethanolamine -> H+ + S-adenosyl-L-homocysteine + N-methylethanolamine phosphate in the cytosol. S-Adenosyl-L-methionine:ethanolamine-phosphate N-methyltransferase, encoded by THAPSDRAFT_269095.

cobalamin salvage (eukaryotic)
- 2 S-adenosyl-L-methionine + 2 cob(II)alamin-[methionine synthase] + NADPH -> 2 methylcob(III)alamin-[methionine synthase] + 2 S-adenosyl-L-homocysteine + NADP+ + H+ in the cytosol. [methionine synthase] reductase, encoded by (THAPSDRAFT_36634) or (THAPSDRAFT_264678).

phosphatidylcholine biosynthesis V
- S-adenosyl-L-methionine + a phosphatidylethanolamine -> a phosphatidyl-N-methylethanolamine + S-adenosyl-L-homocysteine + H+ in the cytosol. LMTase, encoded by THAPSDRAFT_31438.

mRNA capping II
- S-adenosyl-L-methionine + a 5'-(N7-methyl 5'-triphosphoguanosine)-(ribonucleotide)-[mRNA] -> a 5'-(N7-methyl 5'-triphosphoguanosine)-(2'-O-methyl-ribonucleotide)-[mRNA] + S-adenosyl-L-homocysteine + H+ in the cytosol. S-adenosyl-L-methionine:mRNA (nucleoside-2'-O-)-methyltransferase, encoded by (THAPSDRAFT_36419) or (THAPSDRAFT_23316).
- S-adenosyl-L-methionine + a 5'-(N7-methyl 5'-triphosphoguanosine)-(2'-O-methyl-ribonucleotide)-[mRNA] -> S-adenosyl-L-homocysteine + a 5'-(N7-methyl 5'-triphosphoguanosine)-(2'-O-methyl-ribonucleotide)-(2'-O-methyl-ribonucleotide)-[mRNA] + H+ in the cytosol. RXN-14928, encoded by THAPSDRAFT_23316.

cyclopropane fatty acid (CFA) biosynthesis
- S-adenosyl-L-methionine + a [phospholipid] cis-olefinic fatty acid -> a [phospholipid] fatty acid containing cyclopropane + S-adenosyl-L-homocysteine + H+ in the cytosol. 2.1.1.79-RXN, encoded by (THAPSDRAFT_11530) or (THAPSDRAFT_12662) or (THAPSDRAFT_30620).

phosphatidylcholine biosynthesis VII
- an acyl-CoA + a 2-lysophosphatidylcholine <-> a phosphatidylcholine + CoA in the cytosol. 1-acyl-sn-glycero-3-phosphocholine acyltransferase, encoded by THAPSDRAFT_31566.

wax esters biosynthesis II
- a long-chain fatty acid + CoA + ATP -> a long-chain fatty acyl-CoA + diphosphate + AMP in the cytosol. Long-chain-fatty-acid--CoA ligase, encoded by (THAPSDRAFT_270334 and THAPS_263105) or (THAPSDRAFT_11953 and THAPSDRAFT_262242) or (THAPSDRAFT_1880) or (THAPSDRAFT_264051) or (THAPSDRAFT_24510) or (THAPSDRAFT_25022 and THAPSDRAFT_25042) or (THAPSDRAFT_262283) or (THAPSDRAFT_13156) or (THAPSDRAFT_3785) or (THAPSDRAFT_21299) or (THAPSDRAFT_29867).
- a long-chain fatty acyl-CoA + a long-chain fatty alcohol -> CoA + a long-chain alcohol--long-chain acyl wax ester in the cytosol. acyl-CoA:long-chain-alcohol O-acyltransferase, encoded by THAPSDRAFT_261279.

wax esters biosynthesis I
- a long-chain fatty acyl-CoA + a long-chain fatty alcohol -> CoA + a long-chain alcohol--long-chain acyl wax ester in the cytosol. acyl-CoA:long-chain-alcohol O-acyltransferase, encoded by THAPSDRAFT_261279.

phytochelatins biosynthesis
- a phytochelatin + glutathione -> a phytochelatin + glycine in the cytosol. gamma-glutamylcysteine dipeptidyl transpeptidase, encoded by (THAPS_263132) or (THAPSDRAFT_34418 and THAPSDRAFT_261250 and THAPS_263132) or (THAPSDRAFT_261250).

complex N-linked glycan biosynthesis (plants)
- UDP-N-acetyl-α-D-glucosamine + Man5(GlcNAc)2-[protein] (isomer 5A1,2) -> H+ + Man5(GlcNAc)3-[protein] + UDP in the cytosol. 2.4.1.101-RXN, encoded by THAPSDRAFT_1600.

protein O-mannosylation III (mammals, core M3)
- a dolichyl β-D-mannosyl phosphate + a [protein]-(L-serine/L-threonine) -> a dolichyl phosphate + a 3-O-(α-D-mannosyl)-(Ser/Thr)-[protein] + H+ in the cytosol. dolichol phosphomannose-protein mannosyltransferase, encoded by (THAPSDRAFT_30971) or (THAPSDRAFT_16378 and THAPSDRAFT_269159) or (THAPSDRAFT_33330).
- GDP-α-D-mannose + a dolichyl phosphate -> a dolichyl β-D-mannosyl phosphate + GDP in the cytosol. dolichyl-phosphate beta-mannosyltransferase, encoded by (THAPSDRAFT_16378 and THAPSDRAFT_269159) or (THAPSDRAFT_33330) or (THAPSDRAFT_20292).

protein O-mannosylation I (yeast)
- a dolichyl β-D-mannosyl phosphate + a [protein]-(L-serine/L-threonine) -> a dolichyl phosphate + a 3-O-(α-D-mannosyl)-(Ser/Thr)-[protein] + H+ in the cytosol. dolichol phosphomannose-protein mannosyltransferase, encoded by (THAPSDRAFT_30971) or (THAPSDRAFT_16378 and THAPSDRAFT_269159) or (THAPSDRAFT_33330).
- GDP-α-D-mannose + a dolichyl phosphate -> a dolichyl β-D-mannosyl phosphate + GDP in the cytosol. dolichyl-phosphate beta-mannosyltransferase, encoded by (THAPSDRAFT_16378 and THAPSDRAFT_269159) or (THAPSDRAFT_33330) or (THAPSDRAFT_20292).

protein O-mannosylation II (mammals, core M1 and core M2)
- a dolichyl β-D-mannosyl phosphate + a [protein]-(L-serine/L-threonine) -> a dolichyl phosphate + a 3-O-(α-D-mannosyl)-(Ser/Thr)-[protein] + H+ in the cytosol. dolichol phosphomannose-protein mannosyltransferase, encoded by (THAPSDRAFT_30971) or (THAPSDRAFT_16378 and THAPSDRAFT_269159) or (THAPSDRAFT_33330).
- GDP-α-D-mannose + a dolichyl phosphate -> a dolichyl β-D-mannosyl phosphate + GDP in the cytosol. dolichyl-phosphate beta-mannosyltransferase, encoded by (THAPSDRAFT_16378 and THAPSDRAFT_269159) or (THAPSDRAFT_33330) or (THAPSDRAFT_20292).

chondroitin biosynthesis
- a 3-O-[β-D-GlcA-(1→3)-β-D-Gal-(1→3)-β-D-Gal-(1→4)-β-D-Xyl]-[core protein] + UDP-N-acetyl-α-D-galactosamine -> a 3-O-[β-D-GalNAc-(1→4)-β-D-GlcA-(1→3)-β-D-Gal-(1→3)-β-D-Gal-(1→4)-β-D-Xyl]-L-seryl-[protein] + H+ + UDP in the cytosol. N-acetylgalactosaminyltransferase I, encoded by THAPSDRAFT_270115 and THAPSDRAFT_263396.

protein N-glycosylation processing of proteins targeted for retention in cellular organelles (cis-Golgi, yeast)
- GDP-α-D-mannose + Man8(GlcNAc)2-[protein] (isomer 8A1,2,3B1,3) -> Man9GlcNAc2-[protein] (isomer 9A1,2,3,4B1,3) + GDP + H+ in the cytosol. GDP-mannose:glycolipid 1,6-alpha-D-mannosyltransferase, encoded by (THAPS_263193) or (THAPSDRAFT_262459).

protein N-glycosylation processing of mannoproteins (cis-Golgi, yeast)
- GDP-α-D-mannose + Man8(GlcNAc)2-[protein] (isomer 8A1,2,3B1,3) -> Man9GlcNAc2-[protein] (isomer 9A1,2,3,4B1,3) + GDP + H+ in the cytosol. GDP-mannose:glycolipid 1,6-alpha-D-mannosyltransferase, encoded by (THAPS_263193) or (THAPSDRAFT_262459).

ABH and Lewis epitopes biosynthesis from type 2 precursor disaccharide
- UDP-α-D-galactose + an N-acetyl-β-D-glucosaminyl-R -> a type 2 histo-blood group antigen precursor disaccharide + H+ + UDP in the cytosol. GalT, encoded by (THAPSDRAFT_262632) or (THAPSDRAFT_37336).

mucin core 3 and core 4 O-glycosylation
- UDP-N-acetyl-α-D-galactosamine + a [protein]-(L-serine/L-threonine) -> a Tn antigen + UDP + H+ in the cytosol. UDP-GalNAc:polypeptide N-acetylgalactosaminyl transferase, encoded by THAPSDRAFT_32016.

homogalacturonan biosynthesis
- a homogalacturonan + UDP-α-D-galacturonate -> a homogalacturonan + UDP in the cytosol. UDP-D-galacturonate:1,4-alpha-poly-D-galacturonate, encoded by THAPSDRAFT_35916.

galactolipid biosynthesis I
- UDP-α-D-galactose + a 1,2-diacyl-sn-glycerol -> a 1,2-diacyl-3-O-(β-D-galactopyranosyl)-sn-glycerol + UDP + H+ in the cytosol. monogalactosyldiacylglycerol synthase, encoded by (THAPS_263200) or (THAPSDRAFT_261607) or (THAPSDRAFT_264013 and THAPSDRAFT_264314).
- UDP-α-D-galactose + a 1,2-diacyl-3-O-(β-D-galactopyranosyl)-sn-glycerol -> H+ + an α,β-digalactosyldiacylglycerol + UDP in the cytosol. DGD1, encoded by (THAPSDRAFT_4729) or (THAPSDRAFT_29139 and THAPSDRAFT_14374) or (THAPSDRAFT_22931) or (THAPSDRAFT_29139) or (THAPSDRAFT_14374).

stellariose and mediose biosynthesis
- galactinol + sucrose -> myo-inositol + raffinose in the cytosol. 1-alpha-D-Galactosyl-myo-inositol:sucrose, encoded by THAPSDRAFT_31661.

lychnose and isolychnose biosynthesis
- galactinol + sucrose -> myo-inositol + raffinose in the cytosol. 1-alpha-D-Galactosyl-myo-inositol:sucrose, encoded by THAPSDRAFT_31661.

stachyose biosynthesis
- galactinol + sucrose -> myo-inositol + raffinose in the cytosol. 1-alpha-D-Galactosyl-myo-inositol:sucrose, encoded by THAPSDRAFT_31661.

glycosaminoglycan-protein linkage region biosynthesis
- UDP-α-D-xylose + a [protein]-L-serine -> a 3-O-(β-D-xylosyl)-L-seryl-[protein] + UDP + H+ in the cytosol. UDP-D-xylose:core protein beta-D-xylosyltransferase, encoded by (THAPSDRAFT_bd950) or (THAPSDRAFT_bd951 and THAPSDRAFT_bd950) or (THAPSDRAFT_21071) or (THAPSDRAFT_25847 and THAPSDRAFT_25844 and THAPSDRAFT_25842 and THAPSDRAFT_21170).

lycopadiene biosynthesis
- 2 geranylgeranyl diphosphate -> prephytoene diphosphate + diphosphate in the cytosol. Geranylgeranyl-diphosphate:geranylgeranyl-diphosphate, encoded by THAPSDRAFT_22768.

neurosporene biosynthesis
- 2 geranylgeranyl diphosphate -> prephytoene diphosphate + diphosphate in the cytosol. Geranylgeranyl-diphosphate:geranylgeranyl-diphosphate, encoded by THAPSDRAFT_22768.

plastoquinol-9 biosynthesis II
- all-trans-nonaprenyl diphosphate + 4-Hydroxybenzoate -> 4-hydroxy-3-nonaprenylbenzoate + diphosphate in the cytosol. solanesyl-diphosphate:4-hydroxybenzoate nonaprenyltransferase, encoded by THAPSDRAFT_36738.
- S-adenosyl-L-methionine + 2-methyl-6-all-trans-nonaprenyl-1,4-benzoquinol -> plastoquinol-9 + S-adenosyl-L-homocysteine + H+ in the cytosol. RXN-2762, encoded by (THAPSDRAFT_23931) or (THAPSDRAFT_37444).

L-homophenylalanine biosynthesis
- L-phenylalanine + pyruvate <-> 3-phenyl-2-oxopropanoate + L-alanine in the cytosol. L-Phenylalanine(L-histidine):pyruvate aminotransferase, encoded by (THAPSDRAFT_460) or (THAPSDRAFT_27811).

tRNA splicing I
- a 2'-phospho-[ligated tRNA] + NAD+ -> a spliced tRNA + ADP ribose 1'',2''-cyclic phosphate + nicotinamide in the cytosol. 2'-phospho-[ligated tRNA]:NAD+ phosphotransferase, encoded by THAPSDRAFT_270372.

NAD biosynthesis III (from nicotinamide)
- H+ + β-nicotinamide D-ribonucleotide + ATP -> NAD+ + diphosphate in the cytosol. ATP:nicotinamide-nucleotide adenylyltransferase, encoded by (THAPSDRAFT_19541) or (THAPSDRAFT_38925).

NAD salvage pathway IV (from nicotinamide riboside)
- H+ + β-nicotinamide D-ribonucleotide + ATP -> NAD+ + diphosphate in the cytosol. ATP:nicotinamide-nucleotide adenylyltransferase, encoded by (THAPSDRAFT_19541) or (THAPSDRAFT_38925).

cell-surface glycoconjugate-linked phosphocholine biosynthesis
- choline + ATP -> H+ + phosphocholine + ADP in the cytosol. ATP:choline phosphotransferase, encoded by (THAPSDRAFT_38514 and THAPSDRAFT_36139) or (THAPSDRAFT_1880) or (THAPSDRAFT_24155 and THAPSDRAFT_25639) or (THAPSDRAFT_262112).
- CTP + phosphocholine + H+ -> CDP-choline + diphosphate in the cytosol. CTP:choline-phosphate cytidylyltransferase, encoded by THAPSDRAFT_35017.

GDP-L-fucose biosynthesis II (from L-fucose)
- L-fucopyranose + ATP -> β-L-fucose 1-phosphate + ADP + H+ in the cytosol. ATP:6-deoxy-L-galactose 1-phosphotransferase, encoded by THAPSDRAFT_11189.
- GTP + β-L-fucose 1-phosphate + H+ -> GDP-β-L-fucose + diphosphate in the cytosol. GDP fucose pyrophosphorylase, encoded by THAPSDRAFT_11189.

alpha-dystroglycan glycosylation
- CTP + D-ribitol 5-phosphate + H+ -> CDP-ribitol + diphosphate in the cytosol. CTP:D-ribitol-5-phosphate cytidylyltransferase, encoded by THAPSDRAFT_36013.

poly(ribitol phosphate) wall teichoic acid biosynthesis II (S. aureus)
- CTP + D-ribitol 5-phosphate + H+ -> CDP-ribitol + diphosphate in the cytosol. CTP:D-ribitol-5-phosphate cytidylyltransferase, encoded by THAPSDRAFT_36013.

poly(ribitol phosphate) wall teichoic acid biosynthesis I (B. subtilis)
- CTP + D-ribitol 5-phosphate + H+ -> CDP-ribitol + diphosphate in the cytosol. CTP:D-ribitol-5-phosphate cytidylyltransferase, encoded by THAPSDRAFT_36013.

UDP-alpha-D-glucuronate biosynthesis (from myo-inositol)
- H+ + α-D-glucuronate 1-phosphate + UTP <-> UDP-α-D-glucuronate + diphosphate in the cytosol. UTP:1-phospho-alpha-D-glucuronate uridylyltransferase, encoded by (THAPSDRAFT_13482) or (THAPSDRAFT_42326).
- dioxygen + myo-inositol -> aldehydo-D-glucuronate + H2O + H+ in the cytosol. myo-Inositol:oxygen oxidoreductase, encoded by (THAPSDRAFT_269590) or (THAPSDRAFT_31382).

phosphatidylinositol biosynthesis II (eukaryotes)
- a CDP-diacylglycerol + myo-inositol -> a 1-phosphatidyl-1D-myo-inositol + CMP + H+ in the cytosol. phosphatidylinositol synthase, encoded by (THAPSDRAFT_35830) or (THAPSDRAFT_35830 and THAPSDRAFT_261271) or (THAPSDRAFT_261271).

L-selenocysteine biosynthesis I (bacteria)
- H2O + selenide + ATP -> selenophosphate + phosphate + AMP in the cytosol. ATP:selenide, water phosphotransferase, encoded by (THAPSDRAFT_269086) or (THAPSDRAFT_20783).
- a tRNAsec + ATP + L-serine -> an L-seryl-[tRNAsec] + diphosphate + AMP in the cytosol. seryl-trna synthetase, encoded by (THAPSDRAFT_39606) or (THAPSDRAFT_269399) or (THAPSDRAFT_34826) or (THAPSDRAFT_29232) or (THAPSDRAFT_261027).

nicotinate degradation III
- (2R,3S)-2,3-dimethylmalate -> propanoate + pyruvate in the cytosol. 2,3-Dimethylmalate pyruvate-lyase, encoded by (THAPSDRAFT_35022) or (THAPSDRAFT_24348).

quinate degradation I
- 3-dehydroquinate <-> H2O + 3-dehydroshikimate in the cytosol. 3-Dehydroquinate hydro-lyase, encoded by (THAPSDRAFT_268552) or (THAPSDRAFT_21539) or (THAPSDRAFT_21539 and THAPSDRAFT_270364) or (THAPSDRAFT_270379).

gallate biosynthesis
- 3-dehydroquinate <-> H2O + 3-dehydroshikimate in the cytosol. 3-Dehydroquinate hydro-lyase, encoded by (THAPSDRAFT_268552) or (THAPSDRAFT_21539) or (THAPSDRAFT_21539 and THAPSDRAFT_270364) or (THAPSDRAFT_270379).

quinate degradation II
- L-quinate + NAD(P)+ -> 3-dehydroquinate + NAD(P)H + H+ in the cytosol. Quinate:NAD+ 5-oxidoreductase, encoded by THAPSDRAFT_268552.
- 3-dehydroquinate <-> H2O + 3-dehydroshikimate in the cytosol. 3-Dehydroquinate hydro-lyase, encoded by (THAPSDRAFT_268552) or (THAPSDRAFT_21539) or (THAPSDRAFT_21539 and THAPSDRAFT_270364) or (THAPSDRAFT_270379).

3-dehydroquinate biosynthesis I
- phosphoenolpyruvate + D-erythrose 4-phosphate + H2O <-> 3-deoxy-D-arabino-heptulosonate 7-phosphate + phosphate in the cytosol. 2-dehydro-3-deoxyphosphoheptonate aldolase-like protein, encoded by THAPSDRAFT_11320 and THAPSDRAFT_2790.
- 3-deoxy-D-arabino-heptulosonate 7-phosphate -> 3-dehydroquinate + phosphate in the cytosol. 2-Dehydro-3-deoxy-D-arabino-heptonate 7-phosphate phosphate-lyase, encoded by (THAPSDRAFT_268552) or (THAPSDRAFT_270364) or (THAPSDRAFT_21539) or (THAPSDRAFT_270379) or (THAPSDRAFT_21539 and THAPSDRAFT_270364).

superpathway of fatty acid biosynthesis initiation (E. coli)
- an acetyl-[acp] + a malonyl-[acp] + H+ -> a soluble [acyl-carrier protein] + an acetoacetyl-[acp] + CO2 in the cytosol. Acyl-[acyl-carrier-protein]:malonyl-[acyl-carrier-protein], encoded by (THAPSDRAFT_262879) or (THAPSDRAFT_5021) or (THAPSDRAFT_270141) or (THAPSDRAFT_260768) or (THAPSDRAFT_26136) or (THAPSDRAFT_12152).
- acetyl-CoA + a soluble [acyl-carrier protein] <-> CoA + an acetyl-[acp] in the cytosol. acetyl-CoA:[acyl-carrier-protein] S-acetyltransferase, encoded by (THAPSDRAFT_21177) or (THAPSDRAFT_547) or (THAPSDRAFT_268280) or (THAPSDRAFT_6413 and THAPSDRAFT_547).

3-oxoadipate degradation
- succinyl-CoA + 3-oxoadipate -> succinate + 3-oxoadipyl-CoA in the cytosol. Succinyl-CoA:3-oxoadipate CoA-transferase, encoded by THAPSDRAFT_31777.

catechol degradation to beta-ketoadipate
- H2O + (4,5-dihydro-5-oxofuran-2-yl)-acetate -> H+ + 3-oxoadipate in the cytosol. 4-Carboxymethylbut-3-en-4-olide enol-lactonohydrolase, encoded by THAPSDRAFT_270031.

protocatechuate degradation II (ortho-cleavage pathway)
- H+ + (2-carboxy-2,5-dihydro-5-oxofuran-2-yl)-acetate -> CO2 + (4,5-dihydro-5-oxofuran-2-yl)-acetate in the cytosol. 4-Carboxymuconolactone carboxy-lyase, encoded by THAPSDRAFT_1058.
- H2O + (4,5-dihydro-5-oxofuran-2-yl)-acetate -> H+ + 3-oxoadipate in the cytosol. 4-Carboxymethylbut-3-en-4-olide enol-lactonohydrolase, encoded by THAPSDRAFT_270031.

fructose 2,6-bisphosphate biosynthesis
- H2O + β-D-fructose 2,6-bisphosphate -> phosphate + β-D-fructofuranose 6-phosphate in the cytosol. 3.1.3.46-RXN, encoded by (THAPSDRAFT_264364) or (THAPSDRAFT_14563) or (THAPS_38051) or (THAPSDRAFT_264296).
- β-D-fructofuranose 6-phosphate + ATP -> H+ + β-D-fructose 2,6-bisphosphate + ADP in the cytosol. 6-phosphofructo 2-kinase, encoded by (THAPSDRAFT_14563) or (THAPS_38051) or (THAPSDRAFT_264364).

D-myo-inositol-5-phosphate metabolism
- a 1-phosphatidyl-1D-myo-inositol 4,5-bisphosphate + H2O -> a 1,2-diacyl-sn-glycerol + D-myo-inositol (1,4,5)-trisphosphate + H+ in the cytosol. PIP2 phosphodiesterase, encoded by (THAPSDRAFT_261572) or (THAPSDRAFT_262104) or (THAPSDRAFT_37970) or (THAPS_263246 and THAPSDRAFT_262103 and THAPSDRAFT_38652).
- 1-phosphatidyl-1D-myo-inositol 3,5-bisphosphate + H2O -> a 1-phosphatidyl-1D-myo-inositol 5-phosphate + phosphate in the cytosol. RXN-10958, encoded by (THAPSDRAFT_264885) or (THAPS_17262) or (THAPSDRAFT_23316) or (THAPSDRAFT_261179) or (THAPSDRAFT_2227) or (THAPSDRAFT_20421) or (THAPSDRAFT_2555).

protein N-glycosylation processing phase (plants and animals)
- Glc3Man9(GlcNAc)2-[protein] + H2O -> Glc2Man9(GlcNAc)2-[protein] + β-D-glucopyranose in the cytosol. Glc3Man9NAc2 oligosaccharide glucosidase, encoded by (THAPSDRAFT_261126 and THAPSDRAFT_38723) or (THAPSDRAFT_264946) or (THAPSDRAFT_261126) or (THAPSDRAFT_38723) or (THAPSDRAFT_11133 and THAPSDRAFT_20832 and THAPSDRAFT_4948 and THAPSDRAFT_20829).
- GlcMan9(GlcNAc)2-[protein] + H2O -> Man8(GlcNAc)2-[protein] (isomer 8A1,2,3B1,2) + D-glucosyl-α(1→3)- α-D-mannose in the cytosol. endo-alpha-D-mannosidase, encoded by (THAPSDRAFT_3448 and THAPSDRAFT_37810) or (THAPSDRAFT_31703).

protein N-glycosylation processing phase (yeast)
- Glc3Man9(GlcNAc)2-[protein] + H2O -> Glc2Man9(GlcNAc)2-[protein] + β-D-glucopyranose in the cytosol. Glc3Man9NAc2 oligosaccharide glucosidase, encoded by (THAPSDRAFT_261126 and THAPSDRAFT_38723) or (THAPSDRAFT_264946) or (THAPSDRAFT_261126) or (THAPSDRAFT_38723) or (THAPSDRAFT_11133 and THAPSDRAFT_20832 and THAPSDRAFT_4948 and THAPSDRAFT_20829).

chitin degradation II (Vibrio)
- chitin + H2O -> 2 a chitodextrin in the cytosol. chitinase, encoded by (THAPSDRAFT_25449 and THAPSDRAFT_268234 and THAPS_10832) or (THAPSDRAFT_14875) or (THAPSDRAFT_5335) or (THAPS_26041 and THAPS_12594 and THAPSDRAFT_23986) or (THAPSDRAFT_24098 and THAPS_23615 and THAPS_6843 and THAPSDRAFT_21774 and THAPSDRAFT_21515 and THAPSDRAFT_3413 and THAPSDRAFT_21757 and THAPSDRAFT_5769) or (THAPS_263096) or (THAPSDRAFT_264577) or (THAPSDRAFT_270127) or (THAPSDRAFT_264602) or (THAPSDRAFT_261660) or (THAPS_263184) or (THAPSDRAFT_264576) or (THAPSDRAFT_262247) or (THAPSDRAFT_264902) or (THAPSDRAFT_264903).

chitin degradation III (Serratia)
- chitin + H2O -> 2 a chitodextrin in the cytosol. chitinase, encoded by (THAPSDRAFT_25449 and THAPSDRAFT_268234 and THAPS_10832) or (THAPSDRAFT_14875) or (THAPSDRAFT_5335) or (THAPS_26041 and THAPS_12594 and THAPSDRAFT_23986) or (THAPSDRAFT_24098 and THAPS_23615 and THAPS_6843 and THAPSDRAFT_21774 and THAPSDRAFT_21515 and THAPSDRAFT_3413 and THAPSDRAFT_21757 and THAPSDRAFT_5769) or (THAPS_263096) or (THAPSDRAFT_264577) or (THAPSDRAFT_270127) or (THAPSDRAFT_264602) or (THAPSDRAFT_261660) or (THAPS_263184) or (THAPSDRAFT_264576) or (THAPSDRAFT_262247) or (THAPSDRAFT_264902) or (THAPSDRAFT_264903).
- a chitodextrin + H2O -> N,N'-diacetylchitobiose in the cytosol. chitinase, encoded by (THAPS_263096) or (THAPSDRAFT_261660) or (THAPSDRAFT_264902) or (THAPSDRAFT_264903) or (THAPSDRAFT_270127) or (THAPSDRAFT_262247) or (THAPSDRAFT_264602).

(1,4)-beta-D-xylan degradation
- a (1→4)-β-D-xylan + H2O -> a (1->4)-β-D-xylan oligosaccharide in the cytosol. 1,4-beta-xylan xylanohydrolase, encoded by THAPSDRAFT_268987.
- a (1->4)-β-D-xylan oligosaccharide + H2O -> β-D-xylopyranose in the cytosol. 1,4-beta-D-xylan xylohydrolase, encoded by (THAPSDRAFT_21592) or (THAPS_41300).

cellulose and hemicellulose degradation (cellulolosome)
- a (1→4)-β-D-xylan + H2O -> a (1->4)-β-D-xylan oligosaccharide in the cytosol. 1,4-beta-xylan xylanohydrolase, encoded by THAPSDRAFT_268987.

N-acetyl-D-galactosamine degradation
- H2O + N-acetyl-D-galactosamine 6-phosphate -> acetate + D-galactosamine 6-phosphate in the cytosol. N-Acetyl-D-galactosamine 6-phosphate amidohydrolase, encoded by THAPSDRAFT_37041.
- D-tagatofuranose 6-phosphate + ATP -> H+ + D-tagatofuranose 1,6-bisphosphate + ADP in the cytosol. ATP:D-tagatose-6-phosphate 1-phosphotransferase, encoded by THAPSDRAFT_8042.

D-galactosamine and N-acetyl-D-galactosamine degradation
- H2O + N-acetyl-D-galactosamine 6-phosphate -> acetate + D-galactosamine 6-phosphate in the cytosol. N-Acetyl-D-galactosamine 6-phosphate amidohydrolase, encoded by THAPSDRAFT_37041.
- D-tagatofuranose 6-phosphate + ATP -> H+ + D-tagatofuranose 1,6-bisphosphate + ADP in the cytosol. ATP:D-tagatose-6-phosphate 1-phosphotransferase, encoded by THAPSDRAFT_8042.

urate conversion to allantoin II
- (S)-5-hydroxyisourate + H2O -> (S)-2-oxo-4-hydroxy-4-carboxy-5-ureidoimidazoline + H+ in the cytosol. 5-Hydroxyisourate amidohydrolase, encoded by THAPSDRAFT_39767.
- H+ + (S)-2-oxo-4-hydroxy-4-carboxy-5-ureidoimidazoline -> (S)-(+)-allantoin + CO2 in the cytosol. rxn04456, encoded by THAPSDRAFT_39767.

urate conversion to allantoin III
- (S)-5-hydroxyisourate + H2O -> (S)-2-oxo-4-hydroxy-4-carboxy-5-ureidoimidazoline + H+ in the cytosol. 5-Hydroxyisourate amidohydrolase, encoded by THAPSDRAFT_39767.
- H+ + (S)-2-oxo-4-hydroxy-4-carboxy-5-ureidoimidazoline -> (S)-(+)-allantoin + CO2 in the cytosol. rxn04456, encoded by THAPSDRAFT_39767.

arsenate detoxification II
- ATP [cytosol] + arsenous acid [cytosol] + H2O [cytosol] -> arsenous acid [extracellular] + phosphate [cytosol] + H+ [cytosol] + ADP [cytosol]. anion-transporting ATPase, encoded by (THAPSDRAFT_1704) or (THAPSDRAFT_39841 and THAPSDRAFT_33256) or (THAPS_263132) or (THAPSDRAFT_261250) or (THAPSDRAFT_34418 and THAPSDRAFT_261250 and THAPS_263132).

roxarsone degradation I
- ATP [cytosol] + arsenous acid [cytosol] + H2O [cytosol] -> arsenous acid [extracellular] + phosphate [cytosol] + H+ [cytosol] + ADP [cytosol]. anion-transporting ATPase, encoded by (THAPSDRAFT_1704) or (THAPSDRAFT_39841 and THAPSDRAFT_33256) or (THAPS_263132) or (THAPSDRAFT_261250) or (THAPSDRAFT_34418 and THAPSDRAFT_261250 and THAPS_263132).

arsenate detoxification III (mycothiol)
- ATP [cytosol] + arsenous acid [cytosol] + H2O [cytosol] -> arsenous acid [extracellular] + phosphate [cytosol] + H+ [cytosol] + ADP [cytosol]. anion-transporting ATPase, encoded by (THAPSDRAFT_1704) or (THAPSDRAFT_39841 and THAPSDRAFT_33256) or (THAPS_263132) or (THAPSDRAFT_261250) or (THAPSDRAFT_34418 and THAPSDRAFT_261250 and THAPS_263132).

flavonoid di-C-glucosylation
- 4-coumarate + CoA + ATP -> (E)-4-coumaroyl-CoA + AMP + diphosphate in the cytosol. 4-coumarate-coa ligase, encoded by (THAPSDRAFT_37819) or (THAPSDRAFT_262283).
- naringenin chalcone -> (2S)-naringenin in the cytosol. Naringenin chalcone isomerase, encoded by (THAPS_6896 and THAPSDRAFT_1254) or (THAPSDRAFT_22689 and THAPSDRAFT_bd937) or (THAPSDRAFT_25062 and THAPSDRAFT_42545).

phaselate biosynthesis
- 4-coumarate + CoA + ATP -> (E)-4-coumaroyl-CoA + AMP + diphosphate in the cytosol. 4-coumarate-coa ligase, encoded by (THAPSDRAFT_37819) or (THAPSDRAFT_262283).

xanthohumol biosynthesis
- 4-coumarate + CoA + ATP -> (E)-4-coumaroyl-CoA + AMP + diphosphate in the cytosol. 4-coumarate-coa ligase, encoded by (THAPSDRAFT_37819) or (THAPSDRAFT_262283).

4-hydroxybenzoate biosynthesis III (plants)
- 4-coumarate + CoA + ATP -> (E)-4-coumaroyl-CoA + AMP + diphosphate in the cytosol. 4-coumarate-coa ligase, encoded by (THAPSDRAFT_37819) or (THAPSDRAFT_262283).

phenylpropanoid biosynthesis
- 4-coumarate + CoA + ATP -> (E)-4-coumaroyl-CoA + AMP + diphosphate in the cytosol. 4-coumarate-coa ligase, encoded by (THAPSDRAFT_37819) or (THAPSDRAFT_262283).